Cardiolipin Biosynthesis CL(i-14:0/i-16:0/i-17:0/23:0) (SMP0447879)

Organism: Homo sapiens
Category: Metabolite Pathway / Metabolic

Summary:
Cardiolipin (CL) is an important component of the inner mitochondrial membrane where it constitutes about 20% of the total lipid composition. It is essential for the optimal function of numerous enzymes that are involved in mitochondrial energy metabolism (Wikipedia). Cardiolipin biosynthesis occurs mainly in the mitochondria, but there also exists an alternative synthesis route for CDP-diacylglycerol that takes place in the endoplasmic reticulum. This second route may supplement this pathway. All membrane-localized enzymes are coloured dark green in the image. First, dihydroxyacetone phosphate (or glycerone phosphate) from glycolysis is used by the cytosolic enzyme glycerol-3-phosphate dehydrogenase [NAD(+)] to synthesize sn-glycerol 3-phosphate. Second, the mitochondrial outer membrane enzyme glycerol-3-phosphate acyltransferase esterifies an acyl-group to the sn-1 position of sn-glycerol 3-phosphate to form 1-acyl-sn-glycerol 3-phosphate (lysophosphatidic acid or LPA). Third, the enzyme 1-acyl-sn-glycerol-3-phosphate acyltransferase converts LPA into phosphatidic acid (PA or 1,2-diacyl-sn-glycerol 3-phosphate) by esterifying an acyl-group to the sn-2 position of the glycerol backbone. PA is then transferred to the inner mitochondrial membrane to continue cardiolipin synthesis. Fourth, magnesium-dependent phosphatidate cytidylyltransferase catalyzes the conversion of PA into CDP-diacylglycerol. Fifth, CDP-diacylglycerol--glycerol-3-phosphate 3-phosphatidyltransferase synthesizes phosphatidylglycerophosphate (PGP). Sixth, phosphatidylglycerophosphatase and protein-tyrosine phosphatase dephosphorylates PGP to form phosphatidylglycerol (PG). Last, cardiolipin synthase catalyzes the synthesis of cardiolipin by transferring a phosphatidyl group from a second CDP-diacylglycerol to PG. It requires a divalent metal cation cofactor.

References:
PMID 16678169, PMID 21173190, PMID 22409430, PMID 18238778, PMID 16460752, PMID 24549054, PMID 7772607, PMID 14702039, PMID 17974005